One subsystem of AGORA2 Propionibacterium sp 409 HC1, a genome-scale metabolic model of Propionibacterium sp 409 HC1, version 2.01: 4 reactions and 5 genes.
Reactions are grouped by the subsystem they have in other AGORA2 strains.

1. UTP-Glucose-1-Phosphate Uridylyltransferase, EC 2.7.7.9
   D-Glucose 1-phosphate + H+ + UTP ⇌ Diphosphate + UDPglucose  (cytoplasm)
   Genes: HMPREF9947_RS07535

2. UDPglucose 4-Epimerase, EC 5.1.3.2
   UDPglucose ⇌ UDP-D-galactose(2-)  (cytoplasm)
   Genes: HMPREF9947_RS00600

3. b-galactosidase, EC 3.2.1.23
   H2O + Lactose → D-Galactose + D-glucose  (cytoplasm)
   Genes: HMPREF9947_RS03165

4. Galactokinase, EC 2.7.1.6
   ATP + D-Galactose → ADP + D-galactopyranose 1-phosphate + H+  (cytoplasm)
   Genes: HMPREF9947_RS08025 or HMPREF9947_RS07815

Genes: HMPREF9947_RS08025, HMPREF9947_RS07815, HMPREF9947_RS07535, HMPREF9947_RS03165, HMPREF9947_RS00600

Subsystem: Galactose metabolism